Lactobacillus plantarum strain CIP104448 (Tjmoutinho/Lactobacillus): Reactions with no subsystem (part 2 of 2)
Organism: Lactiplantibacillus plantarum
280 reactions and 248 genes.

- NADPH + H+ + 12-methyl-3-oxo-tetra-decanoyl-ACP -> NADP + 12-methyl-3-hydroxy-tetra-decanoyl-ACP in the cytosol. 12-methyl-3-oxo-tetra-decanoyl-ACP:NADP+ oxidoreductase (EC 1.1.1.0), no gene assigned.
- 12-methyl-3-hydroxy-tetra-decanoyl-ACP -> H2O + 12-methyl-trans-tetra-dec-2-enoyl-ACP in the cytosol. 12-methyl-3-hydroxy-tetra-decanoyl-ACP hydro-lyase (EC 4.2.1.0), no gene assigned.
- NADH + H+ + 12-methyl-trans-tetra-dec-2-enoyl-ACP -> NAD + 12-methyl-tetra-decanoyl-ACP in the cytosol. 12-methyl-trans-tetra-dec-2-enoyl-ACP:NAD+ oxidoreductase (A-specific) (EC 1.3.1.0), encoded by 1590_._145_._peg_._108.
- Malonyl-acyl-carrierprotein- + 12-methyl-tetra-decanoyl-ACP -> CO2 + ACP + 14-methyl-3-oxo-hexa-decanoyl-ACP in the cytosol. 12-methyl-tetra-decanoyl-ACP:malonyl-[acyl-carrier-protein] C-acyltransferase (decarboxylating) (EC 2.3.1.0), encoded by (1590_._145_._peg_._947 or 1590_._145_._peg_._98) and 1590_._145_._peg_._102.
- NADPH + H+ + 14-methyl-3-oxo-hexa-decanoyl-ACP -> NADP + 14-methyl-3-hydroxy-hexa-decanoyl-ACP in the cytosol. 14-methyl-3-oxo-hexa-decanoyl-ACP:NADP+ oxidoreductase (EC 1.1.1.0), no gene assigned.
- 14-methyl-3-hydroxy-hexa-decanoyl-ACP -> H2O + 14-methyl-trans-hexa-dec-2-enoyl-ACP in the cytosol. 14-methyl-3-hydroxy-hexa-decanoyl-ACP hydro-lyase (EC 4.2.1.0), no gene assigned.
- NADH + H+ + 14-methyl-trans-hexa-dec-2-enoyl-ACP -> NAD + 14-methyl-hexa-decanoyl-ACP in the cytosol. 14-methyl-trans-hexa-dec-2-enoyl-ACP:NAD+ oxidoreductase (A-specific) (EC 1.3.1.0), encoded by 1590_._145_._peg_._108.
- -> DNA replication in the cytosol. DNA replication, encoded by 1590_._145_._peg_._1137 and 1590_._145_._peg_._1187 and 1590_._145_._peg_._1297 and 1590_._145_._peg_._1777 and 1590_._145_._peg_._1783 and 1590_._145_._peg_._2311 and 1590_._145_._peg_._2313 and 1590_._145_._peg_._2314 and 1590_._145_._peg_._2317 and 1590_._145_._peg_._2318 and 1590_._145_._peg_._3043 and 1590_._145_._peg_._48 and 1590_._145_._peg_._64 and 1590_._145_._peg_._769 and 1590_._145_._peg_._770 and 1590_._145_._peg_._779 and 1590_._145_._peg_._804 and 1590_._145_._peg_._811 and 1590_._145_._peg_._812.
- ATP + Guanidinoethyl methyl phosphate <-> ADP + H+ + N'-Phosphoguanidinoethyl methyl phosphate in the cytosol. ATP:guanidinoethyyl-methyl-phosphate phosphotransferase (EC 2.7.3.7), encoded by 1590_._145_._peg_._276.
- ATP + H+ + ribose-5-phosphate <-> ADP + Ribose 1,5-bisphosphate in the cytosol. ATP:D-ribose-5-phosphate 1-phosphotransferase (EC 2.7.1.18), encoded by 1590_._145_._peg_._2197.
- 24 UDP-glucose + Isopentadecanoyllipoteichoic acid (n=24), linked, unsubstituted <-> 24 UDP + Isopentadecanoyllipoteichoic acid (n=24), linked, glucose substituted in the cytosol. isopentadecanoyl-lipoteichoic acid synthesis (n=24), linked, glucose substituted (EC 2.4.1.52), encoded by 1590_._145_._peg_._3140 or 1590_._145_._peg_._3146 or 1590_._145_._peg_._3147 or 1590_._145_._peg_._3148.
- CTP + 1,2-diisohexadecanoyl-sn-glycerol 3-phosphate <-> PPi + H+ + CDP-1,2-diisohexadecanoylglycerol in the cytosol. isohexadecanoyl-phosphatidate cytidylyltransferase (EC 2.7.7.41), encoded by 1590_._145_._peg_._1068.
- CMP-N-acetylneuraminate + GT1a <-> CMP + H+ + GQ1 in the cytosol. rxn03463 (EC 2.4.99.8), encoded by 1590_._145_._peg_._36.
- H2O + LACT <-> D-Glucose + Galactose in the cytosol. Lactose galactohydrolase (EC 3.2.1.108, 3.2.1.23), encoded by (1590_._145_._peg_._3089 or 1590_._145_._peg_._3090) or (1590_._145_._peg_._2840 or 1590_._145_._peg_._398) or 1590_._145_._peg_._3091 or (1590_._145_._peg_._2840 or 1590_._145_._peg_._398).
- H2O + Maltopentaose <-> D-Glucose + Maltotetraose in the cytosol. Maltodextrin glucosidase (maltopentaose), encoded by 1590_._145_._peg_._1619 or 1590_._145_._peg_._1634 or 1590_._145_._peg_._1637.
- H2O + Maltohexaose <-> D-Glucose + Maltopentaose in the cytosol. Maltodextrin glucosidase (maltohexaose), encoded by 1590_._145_._peg_._1619 or 1590_._145_._peg_._1634 or 1590_._145_._peg_._1637.
- H2O + Maltotetraose <-> D-Glucose + Amylotriose in the cytosol. Maltodextrin glucosidase (maltotetraose), encoded by 1590_._145_._peg_._1619 or 1590_._145_._peg_._1634 or 1590_._145_._peg_._1637.
- D-Glucose <-> D-Fructose in the cytosol. D-glucose aldose-ketose-isomerase (EC 5.3.1.5), encoded by 1590_._145_._peg_._1860.
- ATP + D-Fructose <-> ADP + H+ + D-fructose-6-phosphate in the cytosol. ATP:D-fructose 6-phosphotransferase (EC 2.7.1.1, 2.7.1.4), encoded by 1590_._145_._peg_._1629.
- ITP + D-fructose-6-phosphate <-> H+ + IDP + D-fructose-1,6-bisphosphate in the cytosol. ITP:D-fructose-6-phosphate 1-phosphotransferase (EC 2.7.1.11), encoded by 1590_._145_._peg_._1405 or 1590_._145_._peg_._3164.
- UTP + D-fructose-6-phosphate <-> UDP + H+ + D-fructose-1,6-bisphosphate in the cytosol. UTP:D-fructose-6-phosphate 1-phosphotransferase (EC 2.7.1.11), encoded by 1590_._145_._peg_._1405 or 1590_._145_._peg_._3164.
- ADP + D-fructose-6-phosphate <-> AMP + 2 H+ + D-fructose-1,6-bisphosphate in the cytosol. ADP:D-fructose-6-phosphate 1-phosphotransferase (EC 2.7.1.146), encoded by 1590_._145_._peg_._2344 or 1590_._145_._peg_._897.
- CTP + D-fructose-6-phosphate <-> H+ + CDP + D-fructose-1,6-bisphosphate in the cytosol. CTP:D-fructose-6-phosphate 1-phosphotransferase (EC 2.7.1.11), encoded by 1590_._145_._peg_._1405 or 1590_._145_._peg_._3164.
- NAD + D-mannitol-1-phosphate <-> NADH + H+ + D-fructose-6-phosphate in the cytosol. D-Mannitol-1-phosphate:NAD+ 5-oxidoreductase (EC 1.1.1.17), encoded by 1590_._145_._peg_._1673 or 1590_._145_._peg_._1673.
- D-mannose-6-phosphate <-> D-fructose-6-phosphate in the cytosol. D-mannose-6-phosphate aldose-ketose-isomerase (EC 5.3.1.8), encoded by 1590_._145_._peg_._2194.
- D-glucose-6-phosphate <-> D-fructose-6-phosphate in the cytosol. D-glucose-6-phosphate aldose-ketose-isomerase (EC 5.3.1.9), encoded by 1590_._145_._peg_._1860.
- H2O + Maltoheptaose <-> D-Glucose + Maltohexaose in the cytosol. Maltodextrin glucosidase (maltoheptaose), encoded by 1590_._145_._peg_._1619 or 1590_._145_._peg_._1634 or 1590_._145_._peg_._1637.
- H2O + GA1 <-> Galactose + GA2 in the cytosol. Gal-beta1->3GalNAc-beta1->4Gal-beta1->4Glc-beta1->1'Cer galactohydrolase (EC 3.2.1.23), encoded by 1590_._145_._peg_._2840 or 1590_._145_._peg_._398.
- ATP + Nucleoside phosphate <-> ADP + NDP in the cytosol. ATP:nucleoside-phosphate phosphotransferase (EC 2.7.4.4), encoded by 1590_._145_._peg_._45.
- 24 ATP + 24 D-Alanine + Myristoyllipoteichoic acid (n=24), linked, unsubstituted -> 24 PPi + 24 AMP + 50 H+ + Myristoyllipoteichoic acid (n=24), linked, D-alanine substituted in the cytosol. myristoyl-lipoteichoic acid synthesis (n=24), unlinked, D-alanine substituted, encoded by 1590_._145_._peg_._1039.
- L-Serine + Homocysteine <-> H2O + Cystathionine in the cytosol. L-Serine hydro-lyase (adding homocysteine) (EC 4.2.1.22), encoded by 1590_._145_._peg_._1684 or 1590_._145_._peg_._1684.
- CTP + 1,2-ditetradec-7-enoyl-sn-glycerol 3-phosphate <-> PPi + H+ + CDP-1,2-ditetradec-7-enoylglycerol in the cytosol. CDP-diacylglycerol synthetase (n-C14:1) (EC 2.7.7.41), encoded by 1590_._145_._peg_._1068.
- NADH + H+ + Menaquinone 8 -> NAD + Menaquinol 8 in the cytosol. NADH dehydrogenase (menaquinone-8 & 0 protons) (EC 1.6.5.3), encoded by 1590_._145_._peg_._668.
- NADH + H+ + 2-Demethylmenaquinone 8 <-> NAD + 2-Demethylmenaquinol 8 in the cytosol. quinone reductase (EC 1.6.5.2, 1.6.5.3), encoded by 1590_._145_._peg_._668.
- CMP-N-acetylneuraminate + GD1a <-> CMP + H+ + GT1b in the cytosol. rxn03185 (EC 2.4.99.8), encoded by 1590_._145_._peg_._36.
- NAD + (R)-Mandelate <-> NADH + H+ + Benzoylformate in the cytosol. rxn02687 (EC 1.1.1.379, 1.2.1.-), encoded by 1590_._145_._peg_._1533.
- ATP + Volemulose <-> ADP + Sedoheptulose 1-phosphate in the cytosol. ATP:sedoheptulose 1-phosphotransferase (EC 2.7.1.3), encoded by 1590_._145_._peg_._591.
- NADH + 2 H+ + Riboflavin <-> NAD + Reduced riboflavin in the cytosol. reduced-riboflavin:NAD+ oxidoreductase (EC 1.5.1.30, 1.5.1.41), encoded by 1590_._145_._peg_._33.
- H+ + ALCTT -> CO2 + ACTN in the cytosol. 2-Acetolactate carboxy-lyase (EC 4.1.1.5), encoded by 1590_._145_._peg_._1049.
- NAD + TTP <-> NADP + H+ + dTDP in the cytosol. NAD kinase (dTTP) (EC 2.7.1.23), encoded by 1590_._145_._peg_._434.
- H2O + gly-pro-L -> Glycine + L-Proline in the cytosol. methionyl aminopeptidase, encoded by 1590_._145_._peg_._1685 or 1590_._145_._peg_._29.
- CTP + 1,2-diisotetradecanoyl-sn-glycerol 3-phosphate <-> PPi + H+ + CDP-1,2-diisotetradecanoylglycerol in the cytosol. isotetradecanoyl-phosphatidate cytidylyltransferase (EC 2.7.7.41), encoded by 1590_._145_._peg_._1068.
- L-Lactate + Ubiquinone-8 -> Pyruvate + Ubiquinol-8 in the cytosol. lactate oxidation (EC 1.1.2.3), encoded by 1590_._145_._peg_._1263 or 1590_._145_._peg_._1382 or 1590_._145_._peg_._2253 or 1590_._145_._peg_._629 or 1590_._145_._peg_._711.
- TPP + ALCTT <-> Pyruvate + 2-Hydroxyethyl-ThPP in the cytosol. 2-Acetolactate pyruvate-lyase (carboxylating) (EC 2.2.1.6), encoded by 1590_._145_._peg_._1401.
- H2O + H+ + Biuret <-> CO2 + NH3 + Urea in the cytosol. Biuret amidohydrolase (EC 3.5.1.84), encoded by 1590_._145_._peg_._488 or 1590_._145_._peg_._861.
- D-Ribose <-> D-Ribulose in the cytosol. D-ribose aldose-ketose-isomerase (EC 5.3.1.20), encoded by 1590_._145_._peg_._83.
- 24 ATP + 24 D-Alanine + Isopentadecanoyllipoteichoic acid (n=24), linked, unsubstituted -> 24 PPi + 24 AMP + 48 H+ + Isopentadecanoyllipoteichoic acid (n=24), linked, D-alanine substituted in the cytosol. isopentadecanoyl-lipoteichoic acid synthesis (n=24), unlinked, D-alanine substituted, encoded by 1590_._145_._peg_._1039.
- NADH + H+ + 14-methyl-trans-pentadec-2-enoyl-ACP -> NAD + 14-methyl-pentadecanoyl-ACP in the cytosol. 14-methyl-trans-pentadec-2-enoyl-ACP:NAD+ oxidoreductase (A-specific) (EC 1.3.1.0), encoded by 1590_._145_._peg_._108.
- ATP + NH3 + Undecaprenyl-diphospho-N-acetylmuramoyl-(N-acetylglucosamine)-L-alanyl-D-glutamyl-L-lysyl-D-alanyl-D-alanine -> ADP + Phosphate + H+ + Undecaprenyl-diphospho-N-acetylmuramoyl-(N-acetylglucosamine)-L-alanyl-D-glutaminyl-L-lysyl-D-alanyl-D-alanine in the cytosol. Undecaprenyl-diphospho-N-acetylmuramoyl-(N-acetylglucosamine)- (EC 6.3.1.2), encoded by 1590_._145_._peg_._17.
- NADH + H+ + 10-methyl-trans-undec-2-enoyl-ACP -> NAD + 10-methyl-undecanoyl-ACP in the cytosol. 10-methyl-trans-undec-2-enoyl-ACP:NAD+ oxidoreductase (A-specific) (EC 1.3.1.0), encoded by 1590_._145_._peg_._108.
- Malonyl-acyl-carrierprotein- + 10-methyl-undecanoyl-ACP -> CO2 + ACP + 12-methyl-3-oxo-tridecanoyl-ACP in the cytosol. 10-methyl-undecanoyl-ACP:malonyl-[acyl-carrier-protein] C-acyltransferase (decarboxylating) (EC 2.3.1.0), encoded by (1590_._145_._peg_._947 or 1590_._145_._peg_._98) and 1590_._145_._peg_._102.
- NADH + H+ + 6-methyl-trans-hept-2-enoyl-ACP -> NAD + 6-methyl-heptanoyl-ACP in the cytosol. 6-methyl-trans-hept-2-enoyl-ACP:NAD+ oxidoreductase (A-specific) (EC 1.3.1.0), encoded by 1590_._145_._peg_._108.
- Malonyl-acyl-carrierprotein- + 6-methyl-heptanoyl-ACP -> CO2 + ACP + 8-methyl-3-oxo-nonanoyl-ACP in the cytosol. 6-methyl-heptanoyl-ACP:malonyl-[acyl-carrier-protein] C-acyltransferase (decarboxylating) (EC 2.3.1.0), encoded by (1590_._145_._peg_._947 or 1590_._145_._peg_._98) and 1590_._145_._peg_._102.
- H+ + dATP + GMP <-> GDP + dADP in the cytosol. guanylate kinase (GMP:dATP), encoded by 1590_._145_._peg_._45.
- NAD + 5beta-Cholestane-3alpha,7alpha,26-triol <-> NADH + H+ + 3alpha,7alpha-Dihydroxy-5beta-cholestan-26-al in the cytosol. rxn03282 (EC 1.1.1.1), encoded by 1590_._145_._peg_._1881 or 1590_._145_._peg_._2339 or 1590_._145_._peg_._2450 or 1590_._145_._peg_._654 or 1590_._145_._peg_._91.
- H2O + Brachiose -> 2 D-Glucose in the cytosol. Isomaltose 6-alpha-D-glucanohydrolase (EC 3.2.1.10), encoded by 1590_._145_._peg_._1619 or 1590_._145_._peg_._1634 or 1590_._145_._peg_._1637.
- -> RNA transcription in the cytosol. RNA transcription, encoded by 1590_._145_._peg_._1005 and 1590_._145_._peg_._1062 and 1590_._145_._peg_._1411 and 1590_._145_._peg_._1412 and 1590_._145_._peg_._1442 and 1590_._145_._peg_._2286 and 1590_._145_._peg_._2287 and 1590_._145_._peg_._2319 and 1590_._145_._peg_._63.
- 2 PPi + 2 H+ + Dehydrosqualene -> 2 Farnesyldiphosphate in the cytosol. farnesyl-diphosphate:farnesyl-diphosphate farnesyltransferase (4,4'-diapophytoene forming) (EC 2.5.1.96), encoded by 1590_._145_._peg_._2069.
- H2O + N-Methylhexanamide <-> Methanamine + Hexanoate in the cytosol. N-Methylhexanamide amidohydrolase (EC 3.5.1.39), encoded by 1590_._145_._peg_._2132.
- CTP + 1,2-didodecanoyl-sn-glycerol 3-phosphate <-> PPi + H+ + CDP-1,2-didodecanoylglycerol in the cytosol. CDP-diacylglycerol synthetase (n-C12:0) (EC 2.7.7.41), encoded by 1590_._145_._peg_._1068.
- alpha-D-Hexose 1-phosphate <-> alpha-D-Hexose 6-phosphate in the cytosol. alpha-D-Hexose 1-phosphate 1,6-phosphomutase (EC 5.4.2.2), encoded by 1590_._145_._peg_._2262 or 1590_._145_._peg_._2293 or 1590_._145_._peg_._3229.
- H2O + NAD + Aminoacetaldehyde -> NADH + Glycine + 2 H+ in the cytosol. aldehyde dehydrogenase (aminoacetaldehyde, NAD), encoded by 1590_._145_._peg_._2279.
- 24 ATP + 24 D-Alanine + Isotetradecanoyllipoteichoic acid (n=24), linked, unsubstituted -> 24 PPi + 24 AMP + 48 H+ + Isotetradecanoyllipoteichoic acid (n=24), linked, D-alanine substituted in the cytosol. isotetradecanoyl-lipoteichoic acid synthesis (n=24), unlinked, D-alanine substituted, encoded by 1590_._145_._peg_._1039.
- H2O + Ala-Leu -> L-Alanine + L-Leucine in the cytosol. aminopeptidase (EC 3.4.13.18), encoded by 1590_._145_._peg_._1685 or 1590_._145_._peg_._29.
- NAD + Secondary alcohol <-> NADH + H+ + Ketone in the cytosol. Secondary_alcohol:NAD+ oxidoreductase (EC 1.1.1.1), encoded by 1590_._145_._peg_._1881 or 1590_._145_._peg_._2339 or 1590_._145_._peg_._2450 or 1590_._145_._peg_._654 or 1590_._145_._peg_._91.
- 24 UDP-glucose + Myristoyllipoteichoic acid (n=24), linked, unsubstituted <-> 24 UDP + Myristoyllipoteichoic acid (n=24), linked, glucose substituted in the cytosol. myristoyl-lipoteichoic acid synthesis (n=24), linked, glucose substituted (EC 2.4.1.52), encoded by 1590_._145_._peg_._3140 or 1590_._145_._peg_._3146 or 1590_._145_._peg_._3147 or 1590_._145_._peg_._3148.
- -> Protein biosynthesis in the cytosol. Protein biosynthesis, encoded by (1590_._145_._peg_._1406 or 1590_._145_._peg_._376) and (1590_._145_._peg_._158 or 1590_._145_._peg_._551) and (1590_._145_._peg_._2395 or 1590_._145_._peg_._6) and 1590_._145_._peg_._1007 and 1590_._145_._peg_._1008 and 1590_._145_._peg_._1015 and 1590_._145_._peg_._1022 and 1590_._145_._peg_._1023 and 1590_._145_._peg_._1073 and 1590_._145_._peg_._1135 and 1590_._145_._peg_._1136 and 1590_._145_._peg_._1242 and 1590_._145_._peg_._1243 and 1590_._145_._peg_._1300 and 1590_._145_._peg_._1301 and 1590_._145_._peg_._1302 and 1590_._145_._peg_._1389 and 1590_._145_._peg_._1394 and 1590_._145_._peg_._1414 and 1590_._145_._peg_._1415 and 1590_._145_._peg_._1417 and 1590_._145_._peg_._1418 and 1590_._145_._peg_._1419 and 1590_._145_._peg_._1420 and 1590_._145_._peg_._1421 and 1590_._145_._peg_._1422 and 1590_._145_._peg_._1423 and 1590_._145_._peg_._1424 and 1590_._145_._peg_._1425 and 1590_._145_._peg_._1426 and 1590_._145_._peg_._1427 and 1590_._145_._peg_._1428 and 1590_._145_._peg_._1429 and 1590_._145_._peg_._1430 and 1590_._145_._peg_._1431 and 1590_._145_._peg_._1432 and 1590_._145_._peg_._1433 and 1590_._145_._peg_._1434 and 1590_._145_._peg_._1435 and 1590_._145_._peg_._1436 and 1590_._145_._peg_._1440 and 1590_._145_._peg_._1441 and 1590_._145_._peg_._1443 and 1590_._145_._peg_._1735 and 1590_._145_._peg_._1736 and 1590_._145_._peg_._2308 and 1590_._145_._peg_._2310 and 1590_._145_._peg_._2312 and 1590_._145_._peg_._2389 and 1590_._145_._peg_._2390 and 1590_._145_._peg_._2401 and 1590_._145_._peg_._2402 and 1590_._145_._peg_._26 and 1590_._145_._peg_._28 and 1590_._145_._peg_._2937 and 1590_._145_._peg_._3044 and 1590_._145_._peg_._3046 and 1590_._145_._peg_._3047 and 1590_._145_._peg_._3056 and 1590_._145_._peg_._3152 and 1590_._145_._peg_._337 and 1590_._145_._peg_._354 and 1590_._145_._peg_._384 and 1590_._145_._peg_._441 and 1590_._145_._peg_._464 and 1590_._145_._peg_._49 and 1590_._145_._peg_._57 and 1590_._145_._peg_._68 and 1590_._145_._peg_._72 and 1590_._145_._peg_._726 and 1590_._145_._peg_._734 and 1590_._145_._peg_._921.
- H2O + NAD + Glyoxalate <-> NADH + 2 H+ + Oxalate in the cytosol. aldehyde dehydrogenase (glyoxylate, NAD), encoded by 1590_._145_._peg_._2279.
- CTP + 1,2-dihexadec-9-enoyl-sn-glycerol 3-phosphate <-> PPi + H+ + CDP-1,2-dihexadec-9-enoylglycerol in the cytosol. CDP-diacylglycerol synthetase (n-C16:1) (EC 2.7.7.41), encoded by 1590_._145_._peg_._1068.
- CTP + 1,2-dianteisopentadecanoyl-sn-glycerol 3-phosphate <-> PPi + H+ + CDP-1,2-dianteisopentadecanoylglycerol in the cytosol. anteisopentadecanoyl-phosphatidate cytidylyltransferase (EC 2.7.7.41), encoded by 1590_._145_._peg_._1068.
- 24 ATP + 24 D-Alanine + Palmitoyllipoteichoic acid (n=24), linked, unsubstituted -> 24 PPi + 24 AMP + 48 H+ + Palmitoyllipoteichoic acid (n=24), linked, D-alanine substituted in the cytosol. palmitoyl-lipoteichoic acid synthesis (n=24), unlinked, D-alanine substituted, encoded by 1590_._145_._peg_._1039.
- 24 ATP + 24 D-Alanine + Isohexadecanoyllipoteichoic acid (n=24), linked, unsubstituted -> 24 PPi + 24 AMP + 48 H+ + Isohexadecanoyllipoteichoic acid (n=24), linked, D-alanine substituted in the cytosol. isohexadecanoyl-lipoteichoic acid synthesis (n=24), unlinked, D-alanine substituted, encoded by 1590_._145_._peg_._1039.
- 5 H2O + Dextrin -> 6 D-Glucose in the cytosol. Maltodextrin glucosidase (dextrin), encoded by 1590_._145_._peg_._1619 or 1590_._145_._peg_._1634 or 1590_._145_._peg_._1637.
- 24 UDP-glucose + Anteisopentadecanoyllipoteichoic acid (n=24), linked, unsubstituted <-> 24 UDP + Anteisopentadecanoyllipoteichoic acid (n=24), linked, glucose substituted in the cytosol. anteisopentadecanoyl-lipoteichoic acid synthesis (n=24), linked, glucose substituted (EC 2.4.1.52), encoded by 1590_._145_._peg_._3140 or 1590_._145_._peg_._3146 or 1590_._145_._peg_._3147 or 1590_._145_._peg_._3148.
- UDP-glucosamine <-> UDP-galactosamine in the cytosol. UDPglucosamine 4-epimerase (EC 5.1.3.16), encoded by 1590_._145_._peg_._1116 or 1590_._145_._peg_._1773 or 1590_._145_._peg_._3086.
- H2O + Arbutin-6P <-> D-glucose-6-phosphate + Quinol in the cytosol. Arbutin 6-phosphate glucohydrolase (EC 3.2.1.86), encoded by 1590_._145_._peg_._1458 or 1590_._145_._peg_._1932 or 1590_._145_._peg_._219 or 1590_._145_._peg_._2372 or 1590_._145_._peg_._2544 or 1590_._145_._peg_._2545 or 1590_._145_._peg_._296 or 1590_._145_._peg_._343.
- Phosphate + Trehalose 6-phosphate <-> D-glucose-6-phosphate + beta-D-Glucose 1-phosphate in the cytosol. trehalose 6-phosphate:phosphate b-D-glucosyltransferase (EC 2.4.1.216), encoded by 1590_._145_._peg_._2292 or 1590_._145_._peg_._3228.
- H2O + Salicin-6P -> D-glucose-6-phosphate + Saligenin in the cytosol. 6-phospho-beta-glucosidase, encoded by 1590_._145_._peg_._1458 or 1590_._145_._peg_._1932 or 1590_._145_._peg_._219 or 1590_._145_._peg_._2372 or 1590_._145_._peg_._2544 or 1590_._145_._peg_._2545 or 1590_._145_._peg_._296 or 1590_._145_._peg_._343.
- Citrate <-> Acetate + Oxaloacetate in the cytosol. citrate oxaloacetate-lyase (forming acetate from the pro-S carboxymethyl group of citrate) (EC 4.1.3.6), encoded by 1590_._145_._peg_._1269 or 1590_._145_._peg_._1270 or 1590_._145_._peg_._1268.
- ATP + Phycite <-> ADP + D-Erythritol 4-phosphate in the cytosol. ATP:erythritol 4-phosphotransferase (EC 2.7.1.27), encoded by 1590_._145_._peg_._2517 or 1590_._145_._peg_._283.
- hexadecanoyl-acp + Malonyl-acyl-carrierprotein- -> CO2 + ACP + 3-Oxooctodecanoyl-ACP in the cytosol. 3-Oxooctodecanoyl-ACP:malonyl-[acyl-carrier-protein] C-acyltransferase (decarboxylating) (EC 2.3.1.0), encoded by (1590_._145_._peg_._947 or 1590_._145_._peg_._98) and 1590_._145_._peg_._102.
- H2O + 5-Hydroxyisourate -> CO2 + H+ + (R)-Allantoin in the cytosol. rxn04132, no gene assigned.
- L-Lactate + Menaquinone 8 -> Pyruvate + Menaquinol 8 in the cytosol. L-Lactate dehydrogenase (menaquinone) (EC 1.1.2.3), encoded by 1590_._145_._peg_._1263 or 1590_._145_._peg_._1382 or 1590_._145_._peg_._2253 or 1590_._145_._peg_._629 or 1590_._145_._peg_._711.
- 24 ATP + 24 D-Alanine + Anteisopentadecanoyllipoteichoic acid (n=24), linked, unsubstituted -> 24 PPi + 24 AMP + 47 H+ + Anteisopentadecanoyllipoteichoic acid (n=24), linked, D-alanine substituted in the cytosol. anteisopentadecanoyl-lipoteichoic acid synthesis (n=24), unlinked, D-alanine substituted, encoded by 1590_._145_._peg_._1039.
- H2O + Se-Adenosylselenohomocysteine <-> Adenosine + Selenohomocysteine in the cytosol. Se-Adenosylselenohomocysteine hydrolase (EC 3.3.1.1), encoded by 1590_._145_._peg_._86.
- L-Serine + Selenohomocysteine <-> H2O + Selenocystathionine in the cytosol. L-Serine hydro-lyase (adding homocysteine) (EC 4.2.1.22), encoded by 1590_._145_._peg_._1684.
- ATP + Protein histidine <-> ADP + H+ + Protein N-pros-phosphohistidine in the cytosol. ATP:protein-L-histidine N(pi)-phosphotransferase (EC 2.7.13.1), encoded by 1590_._145_._peg_._1654 or 1590_._145_._peg_._671 or 1590_._145_._peg_._889.
- 24 UDP-glucose + Isotetradecanoyllipoteichoic acid (n=24), linked, unsubstituted <-> 24 UDP + Isotetradecanoyllipoteichoic acid (n=24), linked, glucose substituted in the cytosol. isotetradecanoyl-lipoteichoic acid synthesis (n=24), linked, glucose substituted (EC 2.4.1.52), encoded by 1590_._145_._peg_._3140 or 1590_._145_._peg_._3146 or 1590_._145_._peg_._3147 or 1590_._145_._peg_._3148.
- CTP + 1,2-dioctadec-11-enoyl-sn-glycerol 3-phosphate <-> PPi + H+ + CDP-1,2-dioctadec-11-enoylglycerol in the cytosol. CDP-diacylglycerol synthetase (n-C18:1) (EC 2.7.7.41), encoded by 1590_._145_._peg_._1068.
- CMP-N-acetylneuraminate + GM2 <-> CMP + H+ + GD2 in the cytosol. rxn06750 (EC 2.4.99.8), encoded by 1590_._145_._peg_._36.
- CTP + 1,2-dihexadecanoyl-sn-glycerol 3-phosphate <-> PPi + H+ + CDP-1,2-dihexadecanoylglycerol in the cytosol. CDP-diacylglycerol synthetase (n-C16:0) (EC 2.7.7.41), encoded by 1590_._145_._peg_._1068.
- Isopentenyldiphosphate + pendp -> PPi + H+ + all-trans-Hexaprenyl diphosphate in the cytosol. PPTT (EC 2.5.1.-, 2.5.1.33), encoded by (1590_._145_._peg_._1289 or 1590_._145_._peg_._1444) or 1590_._145_._peg_._1445.
- Isopentenyldiphosphate + all-trans-Hexaprenyl diphosphate -> PPi + H+ + all-trans-Heptaprenyl diphosphate in the cytosol. trans-hexaprenyltranstransferase (EC 2.5.1.-, 2.5.1.30), encoded by (1590_._145_._peg_._1289 or 1590_._145_._peg_._1444) and 1590_._145_._peg_._1445.
- Isopentenyldiphosphate + all-trans-Heptaprenyl diphosphate -> PPi + H+ + Farnesylfarnesylgeraniol in the cytosol. rxn12008 (EC 2.5.1.-), no gene assigned.
- NADH + H+ + 4-methyl-trans-pent-2-enoyl-ACP -> NAD + 4-methyl-pentanoyl-ACP in the cytosol. 4-methyl-trans-pent-2-enoyl-ACP:NAD+ oxidoreductase (A-specific) (EC 1.3.1.0), encoded by 1590_._145_._peg_._108.
- Malonyl-acyl-carrierprotein- + 4-methyl-pentanoyl-ACP -> CO2 + ACP + 6-methyl-3-oxo-heptanoyl-ACP in the cytosol. 4-methyl-pentanoyl-ACP:malonyl-[acyl-carrier-protein] C-acyltransferase (decarboxylating) (EC 2.3.1.0), encoded by (1590_._145_._peg_._947 or 1590_._145_._peg_._98) and 1590_._145_._peg_._102.
- NADH + H+ + 12-methyl-trans-tridec-2-enoyl-ACP -> NAD + 12-methyl-tridecanoyl-ACP in the cytosol. 12-methyl-trans-tridec-2-enoyl-ACP:NAD+ oxidoreductase (A-specific) (EC 1.3.1.0), encoded by 1590_._145_._peg_._108.
- Malonyl-acyl-carrierprotein- + 12-methyl-tridecanoyl-ACP -> CO2 + ACP + 14-methyl-3-oxo-pentadecanoyl-ACP in the cytosol. 12-methyl-tridecanoyl-ACP:malonyl-[acyl-carrier-protein] C-acyltransferase (decarboxylating) (EC 2.3.1.0), encoded by (1590_._145_._peg_._947 or 1590_._145_._peg_._98) and 1590_._145_._peg_._102.
- Protein serine <-> [Protein]-D-serine in the cytosol. [Protein]-L-serine epimerase (EC 5.1.1.16), encoded by 1590_._145_._peg_._913.
- ADP + ribose-5-phosphate <-> Phosphate + ADPribose in the cytosol. ADP:D-ribose-5-phosphate adenylyltransferase (EC 2.7.7.35), encoded by 1590_._145_._peg_._1694 or 1590_._145_._peg_._2255.
- CMP-N-acetylneuraminate + alpha-N-Acetylneuraminyl-2,3-beta-D-galactosyl-R <-> CMP + H+ + alpha-N-Acetylneuraminyl-2,8-alpha-N-acetylneuraminyl-2,3-beta-D- galactosyl-R in the cytosol. CMP-N-acetylneuraminate:alpha-N-acetylneuraminyl-2,3-beta-D-galactoside alpha-2,8-N-acetylneuraminyltransferase (EC 2.4.99.8), encoded by 1590_._145_._peg_._36.
- 24 UDP-glucose + Isohexadecanoyllipoteichoic acid (n=24), linked, unsubstituted <-> 24 UDP + Isohexadecanoyllipoteichoic acid (n=24), linked, glucose substituted in the cytosol. isohexadecanoyl-lipoteichoic acid synthesis (n=24), linked, glucose substituted (EC 2.4.1.52), encoded by 1590_._145_._peg_._3140 or 1590_._145_._peg_._3146 or 1590_._145_._peg_._3147 or 1590_._145_._peg_._3148.
- 3-Lysolecithin <-> 2-Lysolecithin in the cytosol. Lysolecithin 2,3-acylmutase (EC 5.4.1.1), encoded by 1590_._145_._peg_._2758.
- ADP + beta-L-Aldose 1-phosphate <-> Phosphate + H+ + ADP-aldose in the cytosol. ADP:alpha-D-aldose-1-phosphate adenylyltransferase (EC 2.7.7.36), encoded by 1590_._145_._peg_._2929.
- CTP + 1,2-diisopentadecanoyl-sn-glycerol 3-phosphate <-> PPi + H+ + CDP-1,2-diisopentadecanoylglycerol in the cytosol. isopentadecanoyl-phosphatidate cytidylyltransferase (EC 2.7.7.41), encoded by 1590_._145_._peg_._1068.
- NAD + Dihydrolipoamide <-> NADH + H+ + Lipoamide in the cytosol. Dihydrolipoamide:NAD+ oxidoreductase (EC 1.8.1.4), encoded by 1590_._145_._peg_._492.
- 2-Oxoglutarate + H+ + Lipoamide <-> CO2 + S-Succinyldihydrolipoamide in the cytosol. 2-oxoglutarate:[dihydrolipoyllysine-residue succinyltransferase]-lipoyllysine 2-oxidoreductase (decarboxylating, acceptor-succinylating) (EC 1.2.4.2), encoded by 1590_._145_._peg_._2848.
- H2O + cellobiose 6-phoshate -> D-Glucose + D-glucose-6-phosphate in the cytosol. 6-phospho-beta-D-glucosyl-(1->4)-D-glucose 6-phosphoglucohydrolase (EC 3.2.1.86), encoded by (1590_._145_._peg_._1458 or 1590_._145_._peg_._1932 or 1590_._145_._peg_._219 or 1590_._145_._peg_._2372 or 1590_._145_._peg_._2544 or 1590_._145_._peg_._2545 or 1590_._145_._peg_._296 or 1590_._145_._peg_._343) or (1590_._145_._peg_._1458 or 1590_._145_._peg_._1932 or 1590_._145_._peg_._219 or 1590_._145_._peg_._2372 or 1590_._145_._peg_._2544 or 1590_._145_._peg_._2545 or 1590_._145_._peg_._296 or 1590_._145_._peg_._343).
- NADH + H+ + 8-methyl-trans-non-2-enoyl-ACP -> NAD + 8-methyl-nonanoyl-ACP in the cytosol. 8-methyl-trans-non-2-enoyl-ACP:NAD+ oxidoreductase (A-specific) (EC 1.3.1.0), encoded by 1590_._145_._peg_._108.
- Malonyl-acyl-carrierprotein- + 8-methyl-nonanoyl-ACP -> CO2 + ACP + 10-methyl-3-oxo-undecanoyl-ACP in the cytosol. 8-methyl-nonanoyl-ACP:malonyl-[acyl-carrier-protein] C-acyltransferase (decarboxylating) (EC 2.3.1.0), encoded by (1590_._145_._peg_._947 or 1590_._145_._peg_._98) and 1590_._145_._peg_._102.
- ATP + NH3 + Undecaprenyl-diphospho-N-acetylmuramoyl--N-acetylglucosamine-L-ala-D-glu-meso-2-6-diaminopimeloyl-D-ala-D-ala -> ADP + Phosphate + H+ + Undecaprenyl-diphospho-N-acetylmuramoyl-(N-acetylglucosamine)-L-alanyl-D-glutaminyl-meso-2,6-diaminopimeloyl-D-alanyl-D-alanine in the cytosol. Undecaprenyl-diphospho-N-acetylmuramoyl-(N-acetylglucosamine)- (EC 6.3.1.2), encoded by 1590_._145_._peg_._17.
- 45 CDPglycerol + N-Acetyl-beta-D-mannosaminyl-1,4-N-acetyl-D- glucosaminyldiphosphoundecaprenol <-> 45 CMP + 45 H+ + Prenol-45n teichoic acid in the cytosol. CDP-glycerol:poly(glycerophosphate) glycerophosphotransferase (EC 2.7.8.12), encoded by 1590_._145_._peg_._1696.
- 45 UDP-glucose + Prenol-45n teichoic acid <-> 45 UDP + Prenol-45n teichoic acid-glucose substituted in the cytosol. Poly(glycerol-phosphate) alpha-glucosyltransferase (EC 2.4.1.52), encoded by 1590_._145_._peg_._3140 or 1590_._145_._peg_._3146 or 1590_._145_._peg_._3147 or 1590_._145_._peg_._3148.
- 45 ATP + 45 D-Alanine + Prenol-45n teichoic acid -> 45 PPi + 45 AMP + 90 H+ + Prenol-45n teichoic acid-alanine substituted in the cytosol. D-alanine-poly(phosphoribitol) ligase (EC 6.1.1.13), encoded by 1590_._145_._peg_._1039 and 1590_._145_._peg_._1041 and 1590_._145_._peg_._1042.
- AMP + Triphosphate <-> ADP + PPi in the cytosol. adenylate kinase (Inorganic triphosphate), encoded by 1590_._145_._peg_._1438.
- H2O + 5-Hydroxyisourate -> CO2 + H+ + Allantoin in the cytosol. rxn04133, no gene assigned.
- H2O + Acetamide -> NH3 + Acetate in the cytosol. Acetamide amidohydrolase (EC 3.5.1.4), encoded by 1590_._145_._peg_._336.
- H2O2 + trdrd -> 2 H2O + trdox in the cytosol. hydrogen peroxide reductase (thioredoxin) (EC 1.11.1.-), encoded by Thioredoxin or Thioredoxin or Thioredoxin.
- NADH + H+ + trans-Octodec-2-enoyl-ACP -> NAD + Octodecanoyl-ACP in the cytosol. trans-Octodec-2-enoyl-ACP:NAD+ oxidoreductase (A-specific) (EC 1.3.1.0), encoded by 1590_._145_._peg_._108.
- CMP-N-acetylneuraminate + GM1 <-> CMP + H+ + GD1b in the cytosol. rxn06759 (EC 2.4.99.8), encoded by 1590_._145_._peg_._36.
- CTP + 1,2-ditetradecanoyl-sn-glycerol 3-phosphate <-> PPi + H+ + CDP-1,2-ditetradecanoylglycerol in the cytosol. CDP-diacylglycerol synthetase (n-C14:0) (EC 2.7.7.41), encoded by 1590_._145_._peg_._1068.
- 2-Dehydropantoate <-> Formaldehyde + 3-Methyl-2-oxobutanoate in the cytosol. 2-dehydropantoate formaldehyde-lyase (3-methyl-2-oxobutanoate-forming) (EC 2.1.2.11, 4.1.2.12), encoded by 1590_._145_._peg_._2596.
- NAD + Formaldehyde + Mycothiol <-> NADH + H+ + S-Formylmycothiol in the cytosol. formaldehyde:NAD+ oxidoreductase (mycothiol-formylating) (EC 1.2.1.-, 1.2.1.66), encoded by 1590_._145_._peg_._1533.
- H2O + Aryl dialkyl phosphate <-> H+ + Phenol + Dialkyl phosphate in the cytosol. rxn11584 (EC 3.1.8.1), encoded by 1590_._145_._peg_._1771.
- O2 + 2-Octaprenyl-6-methoxyphenol -> H2O + 2-Octaprenyl-6-methoxy-1,4-benzoquinone in the cytosol. 2-octaprenyl-6-methoxyphenol hydroxylase, no gene assigned.
- H+ + Glycerophosphoethanolamine + ocdca -> H2O + 2-Acyl-sn-glycero-3-phosphoethanolamine (n-C18:0) in the cytosol. Lysophospholipase L2 (2-acylglycerophosphoethanolamine, n-C18:0) (EC 3.1.1.5), no gene assigned.
- H+ + ocdca + 2-Acyl-sn-glycero-3-phosphoethanolamine (n-C18:0) -> H2O + phosphatidylethanolamine dioctadecanoyl in the cytosol. Phospholipase A1 (phosphatidylethanolamine, n-C18:0) (periplasm) (EC 3.1.1.32), no gene assigned.
- H2O + 30 UDP-glucose + 30 UDP-N-acetyl-D-galactosamine -> 30 UDP + 30 H+ + 30 UMP + tcam in the cytosol. TECA4S, no gene assigned.
- H2O + Adenosine 3-5-bisphosphate -> Phosphate + AMP in the cytosol. Adenosine 3',5'-bisphosphate 3'-phosphohydrolase (EC 3.1.3.7), no gene assigned.
- H+ + ocdca + Glycerophosphoglycerol -> H2O + 1-Acyl-sn-glycero-3-phosphoglycerol octadecanoyl in the cytosol. Lysophospholipase L1 (2-acylglycerophosphoglycerol, n-C18:0) (periplasm) (EC 3.1.1.5), no gene assigned.
- H+ + ocdca + 1-Acyl-sn-glycero-3-phosphoglycerol octadecanoyl -> H2O + Phosphatidylglycerol dioctadecanoyl in the cytosol. Phospholipase A2 (phosphatidylglycerol, n-C18:0) (periplasm) (EC 3.1.1.4), no gene assigned.
- 2 Phosphatidylglycerol dioctadecanoyl -> Glycerol + Stearoylcardiolipin (B. subtilis) in the cytosol. stearoyl-cardiolipin synthase, no gene assigned.
- O2 + 2 2-Octaprenylphenol -> 2 2-Octaprenyl-6-hydroxyphenol in the cytosol. 2-octaprenylphenol hydroxylase, no gene assigned.
- S-Adenosyl-L-methionine + Tetrahydropteroyltri-L-glutamate -> S-Adenosyl-homocysteine + H+ + 5-Methyltetrahydropteroyltri-L-glutamate in the cytosol. Methyltransferase (EC 2.1.1.-), encoded by 1590_._145_._peg_._2926 or 1590_._145_._peg_._799.
- S-Adenosyl-L-methionine + Phospholipid olefinic fatty acid <-> S-Adenosyl-homocysteine + H+ + Phospholipid methylene fatty acid in the cytosol. S-Adenosyl-L-methionine:unsaturated-phospholipid methyltransferase (methenylating) (EC 2.1.1.16), encoded by 1590_._145_._peg_._1486.
- S-Adenosyl-homocysteine + H+ + Menaquinone 7 -> S-Adenosyl-L-methionine + 2dmmq7 in the cytosol. S-adenosylmethione:2-demthylmenaquinone methyltransferase (menaquinone 7), no gene assigned.
- NADH + CO2 + PPi + H+ + 2dmmq7 -> NAD + 1-4-Dihydroxy-2-naphthoate + all-trans-Heptaprenyl diphosphate in the cytosol. 1,4-dihydroxy-2-naphthoate octaprenyltransferase, no gene assigned.
- ADP + Glucose-1-phosphate <-> Phosphate + ADPglucose in the cytosol. ADP:alpha-D-aldose-1-phosphate adenylyltransferase (EC 2.7.7.36), encoded by 1590_._145_._peg_._2929.
- ADPglucose + glycogen(n-1) <-> ADP + Glycogen in the cytosol. glycogen synthase (ADPGlc) (EC 2.4.1.21), encoded by 1590_._145_._peg_._2298 or 1590_._145_._peg_._2667.
- Phosphate + Glycogen <-> Glucose-1-phosphate + glycogen(n-1) in the cytosol. 1,4-alpha-glucan-branching enzyme, encoded by 1590_._145_._peg_._2297 or 1590_._145_._peg_._2666.
- ATP + H2CO3 + Holo-[carboxylase] <-> ADP + Phosphate + H+ + Carboxybiotin-carboxyl-carrier protein in the cytosol. biotin-carboxyl-carrier-protein:carbon-dioxide ligase (ADP-forming) (EC 6.3.4.14), encoded by (1590_._145_._peg_._105 or 1590_._145_._peg_._945) and (1590_._145_._peg_._263 or 1590_._145_._peg_._646).
- Acetyl-CoA + Carboxybiotin-carboxyl-carrier protein -> Malonyl-CoA + Holo-[carboxylase] in the cytosol. Acetyl-CoA:carbon-dioxide ligase (ADP-forming) (EC 6.4.1.2), encoded by (1590_._145_._peg_._106 or 1590_._145_._peg_._944) and (1590_._145_._peg_._107 or 1590_._145_._peg_._943).